One subsystem of gapfilled_cpd00008_c0 (C-CoMP-STC/GEM-mit1002), a genome-scale metabolic model of an organism or community that the file does not name: 5 reactions and 3 genes.
The model file names no subsystems; reactions are grouped by the subsystem or pathway that their identifiers have in BiGG, VMH, KEGG or MetaCyc, so a group may be only a fragment of its pathway.

1. 3-Hydroxy-L-kynurenine hydrolase, EC 3.7.1.3
   H2O + 3-Hydroxy-L-kynurenine → L-Alanine + H+ + 3-Hydroxyanthranilate  (cytosol)
   Genes: 1609

2. L-Kynurenine hydrolase, EC 3.7.1.3
   H2O + L-Kynurenine ⇌ L-Alanine + H+ + Anthranilate  (cytosol)
   Genes: 1609

3. Indole-3-acetamide amidohydrolase, EC 3.5.1.4
   H2O + Indole-3-acetamide → NH3 + Indoleacetate  (cytosol)
   Genes: 3639

4. L-tryptophan:oxygen 2,3-oxidoreductase (decyclizing), EC 1.13.11.11, 1.13.11.52
   O2 + L-Tryptophan → N-Formylkynurenine  (cytosol)
   Genes: 1122

5. rxn02989
   2-Amino-3-carboxymuconate semialdehyde → H2O + Quinolinate  (cytosol)

Genes: 1609, 3639, 1122

Subsystem: Tryptophan metabolism